One subsystem of . (ModelSEED/MicrobiomeNotebooks), a genome-scale metabolic model of Roseburia inulinivorans DSM 16841: 3 reactions and 1 gene.
The model file names no subsystems; reactions are grouped by the subsystem or pathway that their identifiers have in BiGG, VMH, KEGG or MetaCyc, so a group may be only a fragment of its pathway.

1. L-aspartate 1-carboxy-lyase (beta-alanine-forming), EC 4.1.1.11, 4.1.1.15
   L-Aspartate + H+ => CO2 + beta-Alanine  (cytosol)

2. 3-aminopropanal:NAD+ oxidoreductase, EC 1.2.1.-, 1.2.1.19, 1.2.1.3
   NADH + 2 H+ + beta-Alanine <=> H2O + NAD + 3-Aminopropanal  (cytosol)
   Genes: ANKNCD_18750

3. (R)-Pantoate:beta-alanine ligase (AMP-forming), EC 6.3.2.1
   ATP + beta-Alanine + Pantoate => PPi + AMP + 2 H+ + PAN  (cytosol)

Subsystem: beta-Alanine metabolism